One subsystem of SRR9220674.asm1 (Gibbons-Lab/2021_microbiome_course_data), a genome-scale metabolic model of an organism or community that the file does not name: 23 reactions and 15 genes.
The model file names no subsystems; reactions are grouped by the subsystem or pathway that their identifiers have in BiGG, VMH, KEGG or MetaCyc, so a group may be only a fragment of its pathway.

- Acetyl-CoA + L-Homoserine => O Acetyl L homoserine + CoA in the cytosol. Homoserine O trans acetylase (EC 2.3.1.31), encoded by k141_45_52 or k141_64_3.
- O Acetyl L homoserine + Methanethiol => Acetate + H+ + L-Methionine in the cytosol. O acetylhomoserine  thiol  lyase (EC 2.5.1.49), encoded by k141_45_52 or (k141_3_48 and k141_61_7).
- Acetate + H+ + L-Homocysteine + Sulfite + Oxidized thioredoxin => O Acetyl L homoserine + Reduced thioredoxin + Thiosulfate in the cytosol. HCYSS2, encoded by k141_45_52.
- O Acetyl L homoserine + Hydrogen sulfide => Acetate + H+ + L-Homocysteine in the cytosol. O acetylhomoserine  thiol  lyase (EC 2.5.1.49), encoded by k141_45_52 or k141_61_7.
- O Acetyl L homoserine + L-Cysteine <=> Acetate + L-Cystathionine + H+ in the cytosol. Metb1 (rev) (EC 2.5.1.48), encoded by k141_61_7.
- L-Cystathionine + H2O => 2-Oxobutanoate + L-Cysteine + Ammonium in the cytosol. Cystathionine g lyase (EC 4.4.1.1), encoded by k141_45_52 or k141_61_7.
- L-Cysteine + O-Succinyl-L-homoserine => L-Cystathionine + H+ + Succinate in the cytosol. O-succinylhomoserine lyase (L-cysteine) (EC 2.5.1.48), encoded by k141_45_52 or k141_61_7.
- L-Cystathionine + H2O => L-Homocysteine + Ammonium + Pyruvate in the cytosol. Cystathionine b-lyase (EC 4.4.1.8), encoded by k141_20_3 or k141_45_52 or k141_79_43.
- S-Adenosyl-L-homocysteine + H2O <=> Adenosine + L-Homocysteine in the cytosol. Adenosylhomocysteinase (EC 3.3.1.1), encoded by k141_17_64.
- L-Homocysteine + L-Serine => L-Cystathionine + H2O in the cytosol. Cystathionine beta synthase (EC 4.2.1.22), encoded by k141_14_15 or k141_3_48.
- S-Adenosyl-L-methionine + L-Homocysteine => S-Adenosyl-L-homocysteine + H+ + L-Methionine in the cytosol. Homocysteine S-methyltransferase (EC 2.1.1.10), encoded by k141_14_15 or k141_27_34 or k141_51_2.
- S-Adenosyl-L-homocysteine + H2O => Adenine + S-Ribosyl-L-homocysteine in the cytosol. S-adenosylhomocysteine nucleosidase (EC 3.2.2.9), encoded by k141_17_64 or k141_18_31.
- S-Ribosyl-L-homocysteine => 4,5-dihydroxy-2,3-pentanedione + L-Homocysteine in the cytosol. S-ribosylhomocysteine cleavage enzyme (EC 4.4.1.21), encoded by k141_7_3.
- 5-Methyltetrahydrofolate + L-Homocysteine => H+ + L-Methionine + 5,6,7,8-Tetrahydrofolate in the cytosol. Methionine synthase (EC 2.1.1.13), encoded by k141_14_15.
- ATP + H2O + L-Methionine => S-Adenosyl-L-methionine + Phosphate + Diphosphate in the cytosol. Methionine adenosyltransferase (EC 2.5.1.6), encoded by k141_80_7.
- S-Adenosyl-L-methionine + Cytosine <=> 5-Methylcytosine + S-Adenosyl-L-homocysteine + H+ in the cytosol. Cytosine 5 methyltransferase (EC 2.1.1.37), encoded by k141_74_90.
- H2O + L-Methionine => 2-Oxobutanoate + Methanethiol + Ammonium in the cytosol. Methionine g lyase (EC 4.4.1.11), encoded by k141_45_52.
- Hydrogen sulfide + O-Succinyl-L-homoserine <=> L-Homocysteine + Succinate + H+ in the cytosol. O succinylhomoserine lyase  H2S (EC 2.5.1.-, 2.5.1.48), encoded by k141_61_7.
- Hydrogen sulfide + O-Succinyl-L-homoserine <=> H+ + L-Homocysteine + Succinate in the cytosol. O-succinylhomoserine lyase (H2S) (EC 2.5.1.-, 2.5.1.48), encoded by k141_45_52 or k141_61_7.
- L-Methionine Sulfoxide + Reduced thioredoxin => H2O + L-Methionine + Oxidized thioredoxin in the cytosol. L-methionine-S-oxide reductase (EC 1.8.4.13, 1.8.4.14), encoded by k141_65_15.
- L-methionine-R-sulfoxide + Reduced thioredoxin => H2O + L-Methionine + Oxidized thioredoxin in the cytosol. L-methionine-R-sulfoxide reductase (EC 1.8.4.14), encoded by k141_65_15.
- L-Homoserine + Succinyl-CoA => CoA + O-Succinyl-L-homoserine in the cytosol. Homoserine O-succinyltransferase (EC 2.3.1.46), encoded by k141_64_3.
- H2O + O-Succinyl-L-homoserine => 2-Oxobutanoate + H+ + Ammonium + Succinate in the cytosol. O succinylhomoserine lyase  elimination   reversible (EC 2.5.1.48, 4.2.99.9), encoded by k141_45_52 or k141_61_7.

Subsystem: Methionine Metabolism